Arginine and proline metabolism in Leptospira borgpetersenii serovar Hardjo-bovis (strain JB197)
Subsystem of Path2Models BMID000000140308, a genome-scale metabolic model of Leptospira borgpetersenii serovar Hardjo-bovis (strain JB197). It holds 28 reactions and 17 genes.
The model assigns no subsystems; reactions are grouped by the KEGG pathway of their KEGG reaction, so a group may be only a fragment of its pathway. Arrows are two-way because the pipeline did not curate directions.

1. 2-(Nomega-L-arginino)succinate arginine-lyase (fumarate-forming) (MNXR782_i), EC 4.3.2.1
   L-argininium(1+) + fumarate(2-) <-> (N(omega)-L-arginino)succinate(1-)  (intracellular)
   Genes: LBJ_1932
   KEGG R01086

2. L-Citrulline:L-aspartate ligase (AMP-forming) (MNXR783_i), EC 6.3.4.5
   H(+) + diphosphate(3-) + AMP + (N(omega)-L-arginino)succinate(1-) <-> L-citrulline zwitterion + ATP + L-aspartate(1-)  (intracellular)
   Genes: LBJ_2885
   KEGG R01954

3. L-Glutamate:ammonia ligase (ADP-forming) (MNXR32767_i), EC 6.3.1.2
   H(+) + L-glutamine zwitterion + ADP + phosphate <-> NH4(+) + ATP + L-glutamate  (intracellular)
   Genes: LBJ_1043
   KEGG R00253

4. acetyl-CoA:L-glutamate N-acetyltransferase (MNXR30582_i), EC 2.1.4.1, 2.3.1.1
   H(+) + CoA + N-acetyl-L-glutamate(2-) <-> acetyl-CoA(4-) + L-glutamate  (intracellular)
   Genes: LBJ_0184
   KEGG R00259

5. N2-Acetyl-L-ornithine:2-oxoglutarate aminotransferase (MNXR30610_i), EC 2.6.1.11
   2-oxoglutarate + N(2)-acetyl-L-ornithine zwitterion <-> 2-acetamido-5-oxopentanoate + L-glutamate  (intracellular)
   Genes: LBJ_1862
   KEGG R02283

6. N-acetyl-L-glutamate-5-semialdehyde:NADP+ 5-oxidoreductase (phosphrylating) (MNXR571_i), EC 1.2.1.38
   H(+) + N-acetyl-L-gamma-glutamyl phosphate(3-) + NADPH <-> 2-acetamido-5-oxopentanoate + NADP(+) + phosphate  (intracellular)
   Genes: LBJ_1343
   KEGG R03443

7. L-Proline:NADP+ 5-oxidoreductase (MNXR55820_i), EC 1.5.1.2
   2 H(+) + (S)-1-pyrroline-5-carboxylate + NADPH <-> L-proline + NADP(+)  (intracellular)
   Genes: LBJ_0981
   KEGG R01251

8. trans-4-Hydroxy-L-proline:NADP+ 5-oxidoreductase (MNXR3012_i), EC 1.5.1.12, 1.5.1.2
   H(+) + H(+) + NADPH + 1-pyrroline-3-hydroxy-5-carboxylate <-> NADP(+) + trans-4-hydroxy-L-proline zwitterion  (intracellular)
   Genes: LBJ_0981
   KEGG R03293

9. trans-4-Hydroxy-L-proline:NAD+ 5-oxidoreductase (MNXR3011_i), EC 1.5.1.12, 1.5.1.2
   H(+) + H(+) + NADH(2-) + 1-pyrroline-3-hydroxy-5-carboxylate <-> NAD(+) + trans-4-hydroxy-L-proline zwitterion  (intracellular)
   Genes: LBJ_0981
   KEGG R03291

10. trans-4-Hydroxy-L-proline:(acceptor) oxidoreductase (MNXR59472_i), EC 1.5.-.-, 1.5.1.12, 1.5.99.8
   H(+) + FADH2 + 1-pyrroline-3-hydroxy-5-carboxylate <-> trans-4-hydroxy-L-proline zwitterion + FAD  (intracellular)
   Genes: LBJ_0981
   KEGG R03295

11. L-Proline:NAD+ 5-oxidoreductase (MNXR4062_i), EC 1.5.1.2, 1.5.99.8
   H(+) + H(+) + NADH(2-) + (S)-1-pyrroline-5-carboxylate <-> L-proline + NAD(+)  (intracellular)
   Genes: LBJ_0981
   KEGG R01248

12. 4-aminobutanal:NAD+ 1-oxidoreductase (MNXR337_i), EC 1.2.1.-, 1.2.1.19, 1.2.1.3
   H2O + 4-ammoniobutanal + NAD(+) <-> 2 H(+) + NADH(2-) + 4-aminobutanoate  (intracellular)
   Genes: LBJ_0465
   KEGG R02549

13. 4-Aminobutyraldehyde:NAD+ oxidoreductase (MNXR14923_i), EC 1.2.1.3
   H2O + 4-ammoniobutanal + NADP(+) <-> 2 H(+) + 4-aminobutanoate + NADPH  (intracellular)
   Genes: LBJ_0465
   KEGG R01986

14. N4-Acetylaminobutanal:NAD+ oxidoreductase (MNXR3689_i), EC 1.2.1.3
   2 H(+) + NADH(2-) + 4-acetamidobutanoate <-> 4-acetamidobutanal + H2O + NAD(+)  (intracellular)
   Genes: LBJ_0465
   KEGG R05050

15. L-glutamate:NAD+ oxidoreductase (deaminating) (MNXR32818_i), EC 1.4.1.2, 1.4.1.3, 1.4.1.4
   H2O + NAD(+) + L-glutamate <-> H(+) + NADH(2-) + NH4(+) + 2-oxoglutarate  (intracellular)
   Genes: LBJ_0741 or LBJ_1882
   KEGG R00243

16. L-erythro-4-hydroxyglutamate:2-oxoglutarate aminotransferase (MNXR59766_i), EC 2.6.1.1, 2.6.1.23
   2-oxoglutarate + 4-hydroxy-L-glutamate(1-) <-> L-glutamate + D-4-hydroxy-2-oxoglutarate  (intracellular)
   Genes: LBJ_1882
   KEGG R05052

17. D-Aspartate:2-oxoglutarate aminotransferase (MNXR59767_i), EC 2.6.1.21
   4-hydroxy-L-glutamate(1-) + oxaloacetate <-> D-4-hydroxy-2-oxoglutarate + D-aspartate(1-)  (intracellular)
   Genes: LBJ_1882
   KEGG R05053

18. N2-Acetyl-L-ornithine:L-glutamate N-acetyltransferase (MNXR33559_i), EC 2.3.1.35
   L-ornithinium(1+) + N-acetyl-L-glutamate(2-) <-> N(2)-acetyl-L-ornithine zwitterion + L-glutamate  (intracellular)
   Genes: LBJ_0184
   KEGG R02282

19. N2-Acetyl-L-ornithine amidohydrolase (MNXR437_i), EC 3.5.1.14, 3.5.1.16
   H2O + N(2)-acetyl-L-ornithine zwitterion <-> L-ornithinium(1+) + acetate  (intracellular)
   Genes: LBJ_0184
   KEGG R00669

20. ATP:L-glutamate 5-phosphotransferase (MNXR32778_i), EC 2.7.2.11
   ATP + L-glutamate <-> L-gamma-glutamyl phosphate(2-) + ADP  (intracellular)
   Genes: LBJ_2491
   KEGG R00239

21. L-glutamate-5-semialdehyde:NADP+ 5-oxidoreductase (phosphorylating) (MNXR2454_i), EC 1.2.1.41
   H(+) + L-gamma-glutamyl phosphate(2-) + NADPH <-> L-glutamic 5-semialdehyde zwitterion + NADP(+) + phosphate  (intracellular)
   Genes: LBJ_2490
   KEGG R03313

22. L-Glutamate:NADP+ oxidoreductase (deaminating) (MNXR33333_i), EC 1.4.1.13, 1.4.1.2, 1.4.1.3, 1.4.1.4
   H2O + NADP(+) + L-glutamate <-> H(+) + NH4(+) + 2-oxoglutarate + NADPH  (intracellular)
   Genes: LBJ_0741 or LBJ_1882
   KEGG R00248

23. L-Glutamine amidohydrolase (MNXR32746_i), EC 1.4.1.13, 1.4.7.1, 3.5.1.2, 3.5.1.38, 4.3.3.6, 6.3.5.4, 6.3.5.5
   H2O + L-glutamine zwitterion <-> NH4(+) + L-glutamate  (intracellular)
   Genes: LBJ_1043
   KEGG R00256

24. L-proline:(acceptor) oxidoreductase (MNXR56693_i), EC 1.5.99.8
   H(+) + AH2 + (S)-1-pyrroline-5-carboxylate <-> L-proline + an oxidized electron acceptor  (intracellular)
   Genes: LBJ_0981
   KEGG R01253

25. S-adenosyl-L-methionine carboxy-lyase [(5-deoxy-5-adenosyl)(3-aminopropyl)methylsulfonium-forming] (MNXR484_i), EC 4.1.1.50
   H(+) + S-adenosyl-L-methionine <-> CO(2) + S-adenosylmethioninaminium  (intracellular)
   Genes: LBJ_4230
   KEGG R00178

26. S-adenosylmethioninamine:putrescine 3-aminopropyltransferase (MNXR4892_i), EC 2.5.1.16
   H(+) + spermidine(3+) + 5'-S-methyl-5'-thioadenosine <-> putrescine + S-adenosylmethioninaminium  (intracellular)
   Genes: LBJ_2595 or LBJ_4228
   KEGG R01920

27. S-adenosylmethioninamine:spermidine 3-aminopropyltransferase (MNXR4895_i), EC 2.5.1.16, 2.5.1.22
   H(+) + 5'-S-methyl-5'-thioadenosine + spermine(4+) <-> spermidine(3+) + S-adenosylmethioninaminium  (intracellular)
   Genes: LBJ_2595 or LBJ_4228
   KEGG R02869

28. ATP:N-acetyl-L-glutamate 5-phosphotransferase (MNXR382_i), EC 2.7.2.8
   ATP + N-acetyl-L-glutamate(2-) <-> N-acetyl-L-gamma-glutamyl phosphate(3-) + ADP  (intracellular)
   Genes: LBJ_1017 or LBJ_4096
   KEGG R02649